pyrimidine deoxyribonucleosides degradation in an organism or community that the file does not name
Subsystem of MJR8396C (wtscott31/megasphaera-mjr8396c-gem), a genome-scale metabolic model of an organism or community that the file does not name. It holds 10 reactions and 3 genes.

- Phosphate + Thymidine <=> Thymine + deoxyribose-1-phosphate in the cytosol. thymidine:phosphate deoxy-alpha-D-ribosyltransferase (EC 2.4.2.2, 2.4.2.4), encoded by KQ958159_1_6. KEGG R01570; MetaNetX MNXR104887.
- Phosphate + Deoxyguanosine <=> deoxyribose-1-phosphate + Guanine in the cytosol. Deoxyguanosine:orthophosphate ribosyltransferase (EC 2.4.2.2, 2.4.2.4), encoded by KQ958159_1_6 or KQ958202_1_50 or KQ958207_1_40. KEGG R01969; MetaNetX MNXR103346.
- Phosphate + Deoxyuridine <=> Uracil + deoxyribose-1-phosphate in the cytosol. deoxyuridine:orthophosphate 2-deoxy-D-ribosyltransferase (EC 2.4.2.2, 2.4.2.4), encoded by KQ958159_1_6 or KQ958202_1_50 or KQ958207_1_40. KEGG R02484; MetaNetX MNXR97818.
- Phosphate + Uridine <=> Uracil + Ribose 1-phosphate in the cytosol. Uridine:phosphate alpha-D-ribosyltransferase (EC 2.4.2.2, 2.4.2.4), encoded by KQ958159_1_6. KEGG R01876; MetaNetX MNXR103377.
- Phosphate + Cytidine <=> Ribose 1-phosphate + Cytosine in the cytosol. Cytidine:orthophosphate alpha-D-ribosyltransferase (EC 2.4.2.2, 2.4.2.4), encoded by KQ958159_1_6. KEGG R02296; MetaNetX MNXR103376.
- Ribose 1-phosphate + 5-FU <=> Phosphate + 5-Fluorouridine in the cytosol. 5-fluorouridine:phosphate alpha-D-ribosyltransferase (EC 2.4.2.3, 2.4.2.2), encoded by KQ958159_1_6. KEGG R08229; MetaNetX MNXR111790.
- Phosphate + Deoxyinosine <=> HYXN + deoxyribose-1-phosphate in the cytosol. Deoxyinosine:orthophosphate ribosyltransferase (EC 2.4.2.2, 2.4.2.4), encoded by KQ958159_1_6 or KQ958202_1_50 or KQ958207_1_40. KEGG R02748; MetaNetX MNXR103348.
- deoxyribose-1-phosphate + 5-FU <=> Phosphate + Floxuridine in the cytosol. 5-fluorodeoxyuridine:phosphate deoxy-alpha-D-ribosyltransferase (EC 2.4.2.2, 2.4.2.4), encoded by KQ958159_1_6. KEGG R08230; MetaNetX MNXR111791.
- Phosphate + N-D-Ribosylpyrimidine => H+ + Ribose 1-phosphate + Pyrimidine in the cytosol. Pyrimidine-nucleoside:orthophosphate alpha-D-ribosyltransferase (EC 2.4.2.2, 2.4.2.4), encoded by KQ958159_1_6. KEGG R02298; MetaNetX MNXR107431.
- Phosphate + Doxifluridine <=> 5-FU + 5-Deoxyribose-1-phosphate in the cytosol. 5'-deoxy-5-fluorouridine:phosphate deoxy-alpha-D-ribosyltransferase (EC 2.4.2.2, 2.4.2.4), encoded by KQ958159_1_6. KEGG R08222; MetaNetX MNXR111786.

Genes: KQ958159_1_6, KQ958202_1_50, KQ958207_1_40